Gut microbiome atlas model msp_0499, a genome-scale metabolic model of [Clostridium] sp. CAG:590 (metagenomic species pangenome msp_0499): subsystems with one or two reactions
The model file names no subsystems; reactions are grouped by the subsystem or pathway that their identifiers have in BiGG, VMH, KEGG or MetaCyc, so a group may be only a fragment of its pathway.

(aminomethyl)phosphonate degradation
- H2O + PPi -> 2 Phosphate + 2 H+ in the cytosol. Pyrophosphate phosphohydrolase (EC 3.6.1.1), no gene assigned.

pyruvate fermentation to acetate and lactate I
- NAD + CoA + Pyruvate -> NADH + CO2 + Acetyl-CoA in the cytosol. pyruvate:NAD+ 2-oxidoreductase (CoA-acetylating) (EC 1.2.4.1, 1.8.1.4, 2.3.1.12, 1.2.1.51), no gene assigned.

superoxide radicals degradation
- 2 O2- -> O2 + H2O2 in the cytosol. Superoxide:superoxide oxidoreductase (EC 1.15.1.1), no gene assigned.

glucose and glucose-1-phosphate degradation
- H2O + Glucose-1-phosphate -> Phosphate + D-Glucose + H+ in the cytosol. D-Glucose-1-phosphate phosphohydrolase (EC 3.1.3.10), no gene assigned.

superpathway of chorismate metabolism
- H2O + GTP -> Formate + H+ + 7,8-Dihydroneopterin 3'-triphosphate in the cytosol. GTP 7,8-8,9-dihydrolase (EC 3.5.4.16), no gene assigned.

S-methyl-5-thio-alpha-D-ribose 1-phosphate degradation II
- MTTL + O-Acetyl-L-homoserine -> Acetate + L-Methionine + H+ in the cytosol. O-Acetyl-L-homoserine acetate-lyase (adding methanethiol) (EC 2.5.1.49, 4.2.99.10), no gene assigned.

beta-alanine biosynthesis II
- ATP + CoA + H+ + Propionate -> PPi + AMP + Propionyl-CoA in the cytosol. Propanoate:CoA ligase (AMP-forming) (EC 6.2.1.17, 6.2.1.1), no gene assigned.

Carbon fixation in photosynthetic organisms
- D-fructose-6-phosphate + Glyceraldehyde3-phosphate <-> D-Xylulose5-phosphate + D-Erythrose4-phosphate in the cytosol. D-Fructose 6-phosphate:D-glyceraldehyde-3-phosphate glycolaldehyde (EC 2.2.1.1), no gene assigned.
- Sedoheptulose 1,7-bisphosphate <-> Glycerone-phosphate + D-Erythrose4-phosphate in the cytosol. Sedoheptulose 1,7-bisphosphate D-glyceraldehyde-3-phosphate-lyase (EC 4.1.2.13), no gene assigned.

Biotin metabolism
- PPi + Biotinyl-5-AMP -> ATP + H+ + BIOT in the cytosol. Biotin:CoA ligase (AMP-forming) (EC 6.2.1.11, 6.3.4.9, 6.3.4.10, 6.3.4.11, 6.3.4.15), no gene assigned.
- Biotinyl-5-AMP + Apo-[carboxylase] -> AMP + Holo-[carboxylase] in the cytosol. Biotinyl-5'-AMP:apo-[carboxylase] ligase (AMP-forming) (EC 6.3.4.9, 6.3.4.10, 6.3.4.11, 6.3.4.15), no gene assigned.

Fatty acid elongation
- CoA + 3-Oxohexanoyl-CoA -> Acetyl-CoA + Butyryl-CoA in the cytosol. Acetyl-CoA:acetyl-CoA C-acetyltransferase (EC 2.3.1.9, 2.3.1.16), no gene assigned.
- H2O + Palmitoyl-CoA -> CoA + H+ + Palmitate in the cytosol. Palmitoyl-CoA hydrolase (EC 3.1.2.2, 3.1.2.22), no gene assigned.

Toluene degradation
- H2O + NAD + p-Hydroxybenzaldehyde -> NADH + 2 H+ + 4-Hydroxybenzoate in the cytosol. 4-hydroxybenzaldehyde:NAD+ oxidoreductase (EC 1.2.1.28, 1.2.1.64, 1.2.1.67), no gene assigned.

Synthesis and degradation of ketone bodies
- HMG-CoA <-> Acetyl-CoA + Acetoacetate in the cytosol. (S)-3-Hydroxy-3-methylglutaryl-CoA acetoacetate-lyase (EC 4.1.3.4), no gene assigned.

succinoglycan biosynthesis
- UDP-galactose + Undecaprenylphosphate <-> UMP + alpha-D-Galactosyl-diphosphoundecaprenol in the cytosol. UDP galactose:undecaprenyl-phosphate galactose phosphotransferase (EC 2.7.8.6), no gene assigned.

L-idonate degradation
- NADH + H+ + 5-Dehydrogluconate -> NAD + GLCN in the cytosol. D-Gluconate:NAD+ 5-oxidoreductase (EC 1.1.1.69), no gene assigned.
- NADPH + H+ + 5-Dehydrogluconate -> NADP + GLCN in the cytosol. D-Gluconate:NADP+ 5-oxidoreductase (EC 1.1.1.69), no gene assigned.

sedoheptulose bisphosphate bypass
- ATP + Sedoheptulose7-phosphate -> ADP + Sedoheptulose 1,7-bisphosphate in the cytosol. ATP:Sedoheptulose 7-phosphate 1-phosphotransferase (EC 2.7.1.11), no gene assigned.

L-lysine biosynthesis I
- Pyruvate + L-Aspartate4-semialdehyde -> 2 H2O + H+ + Dihydrodipicolinate in the cytosol. L-Aspartate-4-semialdehyde hydro-lyase (adding pyruvate and (EC 4.2.1.52), no gene assigned.

Polyketide sugar unit biosynthesis
- 2-Oxoglutarate + dTDP-4-amino-4,6-dideoxy-D-glucose -> L-Glutamate + dTDP-4-oxo-6-deoxy-D-glucose in the cytosol. dTDP-4-amino-4,6-dideoxy-D-glucose:2-oxoglutarate aminotransferase (EC 2.6.1.33), no gene assigned.

Tropane, piperidine and pyridine alkaloid biosynthesis
- NADPH + H+ + Tropinone -> NADP + Tropine in the cytosol. pseudotropine:NADP+ 3-oxidoreductase (EC 1.1.1.206, 1.1.1.236), no gene assigned.

superpathway of pentose and pentitol degradation
- D-Arabinonate -> H2O + 2-Dehydro-3-deoxy-D-xylonate in the cytosol. D-Arabinonate hydro-lyase (EC 4.2.1.5), no gene assigned.

methylglyoxal degradation VI
- NADH + H+ + D-Lactaldehyde -> NAD + (R)-1,2-Propanediol in the cytosol. (R)-Propane-1,2-diol:NAD+ oxidoreductase (EC 1.1.1.77), no gene assigned.

Lipopolysaccharide biosynthesis
- CTP + KDO -> PPi + CMP-KDO in the cytosol. CTP:3-deoxy-D-manno-octulosonate cytidylyltransferase (EC 2.7.7.38), no gene assigned.
- H2O + UDP-3-O-(beta-hydroxymyristoyl)-N-acetylglucosamine -> Acetate + UDP-3-O-(beta-hydroxymyristoyl)-D-glucosamine in the cytosol. UDP-3-O-acetylglucosamine deacetylase (EC 3.5.1.-), no gene assigned.

superpathway of seleno-compound metabolism
- O-Acetyl-L-serine + Selenide <-> Acetate + H+ + Selenocysteine in the cytosol. O3-Acetyl-L-serine acetate-lyase (adding hydrogen sulfide) (EC 2.5.1.47), no gene assigned.

Caprolactam degradation
- H2O + 2-Oxepanone -> H+ + 6-Hydroxyhexanoate in the cytosol. epsilon-Caprolactone lactonohydrolase (EC 3.1.1.17), no gene assigned.

enterobacterial common antigen biosynthesis
- 2-Oxoglutarate + dTDP-4-amino-4,6-dideoxy-D-galactose -> L-Glutamate + dTDP-4-oxo-6-deoxy-D-glucose in the cytosol. dTDP-4-amino-4,6-dideoxy-D-galactose:2-oxoglutarate aminotransferase (EC 2.6.1.59, 2.6.1.33), no gene assigned.

lactose degradation II
- H2O + 3-Ketolactose -> beta-D-Glucose + 3-Keto-beta-D-galactose in the cytosol. 3-Ketolactose galactohydrolase (EC 3.2.1.23), no gene assigned.

Phenylpropanoid biosynthesis
- H2O + beta-D-Glucosyl-2-coumarinate -> D-Glucose + 2-Coumarinate in the cytosol. beta-D-Glucosyl-2-coumarinate glucohydrolase (EC 3.2.1.21), no gene assigned.
- S-Adenosyl-L-methionine + 5-Hydroxyferuloyl-CoA <-> S-Adenosyl-homocysteine + H+ + Sinapoyl-CoA in the cytosol. S-adenosyl-L-methionine:caffeoyl-CoA 3-O-methyltransferase (EC 2.1.1.104), no gene assigned.

Styrene degradation
- Acetate + Lactoyl-CoA <-> Acetyl-CoA + L-Lactate in the cytosol. rxn03798 (EC 2.8.3.1), no gene assigned.
- NH3 + PACT -> 2 H2O + H+ + Benzyl cyanide in the cytosol. phenylacetonitrile aminohydrolase (EC 3.5.5.1), no gene assigned.

poly(ribitol phosphate) wall teichoic acid biosynthesis I (B. subtilis)
- UDP-N-acetyl-D-mannosamine + Undecaprenyl diphospho N-acetyl-glucosamine <-> UDP + N-Acetyl-beta-D-mannosaminyl-1,4-N-acetyl-D- glucosaminyldiphosphoundecaprenol in the cytosol. UDP-N-acetyl-D-mannosamine:N-acetyl-beta-D- (EC 2.4.1.187), no gene assigned.

acetyl-CoA fermentation to butanoate II
- NADPH + H+ + Acetoacetyl-CoA -> NADP + 3-Hydroxybutanoyl-CoA in the cytosol. (S)-3-Hydroxybutanoyl-CoA:NADP+ oxidoreductase (EC 1.1.1.157), no gene assigned.

Butirosin and neomycin biosynthesis
- NADH + FMN + H+ -> NAD + FMNH2 in the cytosol. FMNH2:NAD+ oxidoreductase (EC 1.5.1.29), no gene assigned.
- NADPH + FMN + H+ -> NADP + FMNH2 in the cytosol. FMNH2:NADP+ oxidoreductase (EC 1.5.1.29), no gene assigned.

Isoflavonoid biosynthesis
- NADPH + H+ + 2'-Hydroformononetin <-> NADP + Vestitone in the cytosol. vestitone:NADP+ oxidoreductase (EC 1.3.1.45), no gene assigned.

Biosynthesis of ansamycins
- ribose-5-phosphate + Aminofructose 6-phosphate -> Sedoheptulose7-phosphate + Iminoerythrose 4-phosphate in the cytosol. sedoheptulose-7-phosphate:D-glyceraldehyde-3-phosphate (EC 2.2.1.1), no gene assigned.

Naphthalene degradation
- NADH + H+ + 1-Naphthaldehyde -> NAD + 1-Naphthalenemethanol in the cytosol. alcohol:NAD+ oxidoreductase (EC 1.1.1.1), no gene assigned.
- NADH + H+ + 2-Naphthaldehyde -> NAD + (2-Naphthyl)methanol in the cytosol. alcohol:NAD+ oxidoreductase (EC 1.1.1.1), no gene assigned.

colanic acid building blocks biosynthesis
- GDP-4-dehydro-D-rhamnose <-> GDP-4-keto-6-L-deoxygalactose in the cytosol. rxn04865 (EC 1.1.1.271), no gene assigned.

adenosylcobalamin biosynthesis II (aerobic)
- S-Adenosyl-homocysteine + H+ + Precorrin 2 -> S-Adenosyl-L-methionine + Precorrin 1 in the cytosol. S-adenosyl-L-methionine:precorrin-1 C-methyltransferase (EC 2.1.1.107), no gene assigned.
- S-Adenosyl-homocysteine + H+ + Precorrin 1 -> S-Adenosyl-L-methionine + UroporphyrinogenIII in the cytosol. S-adenosyl-L-methionine:uroporphyrinogen-III C-methyltransferase (EC 2.1.1.107), no gene assigned.

long-chain fatty acid activation
- ATP + CoA + H+ + Myristic acid -> PPi + AMP + Myristoyl-CoA in the cytosol. fatty-acid--CoA ligase (tetradecanoate) (EC 6.2.1.3), no gene assigned.

N-Glycan biosynthesis
- GDP-mannose + Dolichyl phosphate <-> GDP + Dolichyl phosphate D-mannose in the cytosol. GDPmannose:dolichyl-phosphate O-beta-D-mannosyltransferase (EC 2.4.1.83), no gene assigned.

S-adenosyl-L-methionine cycle I
- S-Ribosylhomocysteine -> Homocysteine + 4-5-dihydroxy-2-3-pentanedione in the cytosol. S-(5-deoxy-D-ribos-5-yl)-L-homocysteine homocysteine-lyase (EC 4.4.1.21), no gene assigned.

Ether lipid metabolism
- Acyl-CoA + 1-Alkyl-sn-glycero-3-phosphate -> CoA + 2-Acyl-1-alkyl-sn-glycero-3-phosphate in the cytosol. Acetyl-CoA:1-alkyl-sn-glycero-3-phosphate 2-O-acetyltransferase (EC 2.3.1.51), no gene assigned.
- H2O + H+ + Plasmenylethanolamine -> Phosphoethanolamine + 1-Alkenyl-2-acylglycerol in the cytosol. Plasmenylethanolamine ethanolamine phosphohydrolase (EC 3.1.4.3), no gene assigned.

Glycosphingolipid biosynthesis - ganglio series
- H2O + GM2 -> N-Acetyl-D-chondrosamine + GM3 in the cytosol. N-Acetyl-D-galactosaminyl-(N-acetylneuraminyl)-D-galactosyl-D- (EC 3.2.1.52), no gene assigned.

Penicillin and cephalosporin biosynthesis
- H2O + Penam -> H+ + Penicilloic acid in the cytosol. Penicillin hydrolase (EC 3.5.2.6), no gene assigned.

UREA CYCLE
- 2 ATP + NH3 + H2CO3 -> 2 ADP + Phosphate + H+ + Carbamoylphosphate in the cytosol. rxn07456 (EC 6.3.5.5), no gene assigned.

vancomycin resistance I
- H2O + Ala-Ala <-> 2 D-Alanine in the cytosol. D-Ala-D-Ala dipeptidase (EC 3.4.13.22, 3.4.17.14), no gene assigned.

Ascorbate and aldarate metabolism
- H2O + L-Galactose 1-phosphate -> Phosphate + H+ + L-Galactose in the cytosol. rxn07489 (EC 3.1.3.-), no gene assigned.

superpathway of fatty acid biosynthesis II (plant)
- NADH + H+ + (2E)-Hexadecenoyl-[acp] -> NAD + Palmitoyl-ACP in the cytosol. enoyl-[acyl-carrier-protein] reductase (NADH) (n-C16:0) (EC 1.3.1.9), no gene assigned.
- H2O + Palmitoyl-ACP -> H+ + Palmitate + ACP in the cytosol. fatty-acyl-ACP hydrolase (EC 3.1.2.14), no gene assigned.

superpathway of branched chain amino acid biosynthesis
- NADPH + H+ + 2-Aceto-2-hydroxybutanoate -> NADP + 2,3-Dihydroxy-3-methylvalerate in the cytosol. ketol-acid reductoisomerase (2-Acetolactate) (EC 1.1.1.86), no gene assigned.

spermine and spermidine degradation I
- Acetyl-CoA + Spermidine -> CoA + H+ + N1-Acetylspermidine in the cytosol. Spermidine acetyltransferase (EC 2.3.1.57), no gene assigned.

superpathway of phospholipid biosynthesis I (bacteria)
- Glycerol-3-phosphate + strcoa -> CoA + 1-octadecanoyl-sn-glycerol 3-phosphate in the cytosol. stearoyl-glycerol-3-phosphate O-acyltransferase (EC 2.3.1.15), no gene assigned.

sulfide oxidation III (persulfide dioxygenase)
- H2O + O2 + S-Sulfanylglutathione -> GSH + Sulfite in the cytosol. S-sulfanylglutathione:oxygen oxidoreductase (EC 1.13.11.18), no gene assigned.

ketogluconate metabolism
- NADP + L-Sorbosonate <-> NADPH + H+ + 2,5-diketo-D-gluconate in the cytosol. 2-dehydro-L-idonate:NADP+ 5-oxidoreductase (EC 1.1.1.274), no gene assigned.

Limonene and pinene degradation
- H2O + (4S,7R)-4-Isopropenyl-7-methyl-2-oxo-oxepanone -> (3S)-6-Hydroxy-3-isopropenyl-heptanoate in the cytosol. 4-isopropenyl-7-methyloxepan-2-one lactonohydrolase (EC 3.1.1.83), no gene assigned.

ATP biosynthesis
- ADP [cytosol] + Phosphate [cytosol] + 4 H+ [extracellularC] -> H2O [cytosol] + ATP [cytosol] + 3 H+ [cytosol]. ATP synthase (four protons for one ATP) (periplasm) (EC 3.6.3.14, 7.1.2.2), no gene assigned.

L-leucine degradation I
- ADP + Phosphate + Isovaleryl-CoA -> ATP + CoA + Isovaleric acid in the cytosol. 4-Methyl-2-oxopentanoate:NAD+ oxidoreductase (EC 1.2.1.25), no gene assigned.